EMBL GEMs Eremococcus coleocola DSM 15696: Amino acids and related molecules
Organism: Eremococcus coleocola DSM 15696
4 reactions and 2 genes.
The model file names no subsystems; reactions are grouped by the subsystem or pathway that their identifiers have in BiGG, VMH, KEGG or MetaCyc, so a group may be only a fragment of its pathway.

- Reduced thioredoxin + L methionine R oxide -> H2O + L-Methionine + Oxidized thioredoxin in the cytosol. L methionine R oxide reductase  trdrd, encoded by WP_028125799.1.
- Hydrogen peroxide + L-Methionine -> H2O + L methionine R oxide in the cytosol. L methionine R oxide  H2O2, encoded by WP_028125799.1.
- Hydrogen peroxide + L-Methionine -> H2O + L Methionine S oxide in the cytosol. L methionine S oxide reductase  H2O2, encoded by WP_034907397.1.
- Reduced thioredoxin + L Methionine S oxide -> H2O + L-Methionine + Oxidized thioredoxin in the cytosol. L methionine S oxide reductase  trdrd (EC 1.8.4.13, 1.8.4.14), encoded by WP_034907397.1.